ecModel_batch (SysBioChalmers/EnzymeConstrained_humanModels): Biotin metabolism
Organism: Homo sapiens
14 reactions and 3 genes.

1. (No1) (HMR_7662No1)
   biocytin [nucleus] + H2O [nucleus] + 0.00072464 prot_P43251 [extracellular] -> biotin [nucleus] + lysine [nucleus]
   Genes: BTD

2. (No1) (HMR_7663No1)
   biocytin + H2O + 0.00072464 prot_P43251 -> biotin + lysine  (extracellular)
   Genes: BTD

3. HMR_7669
   m00185c + lysine -> apoC-lys + H+ + H2O  (cytosol)

4. (No1) (HMR_7670No1)
   apoC-lys [cytosol] + biotinyl-5-AMP [cytosol] + 0.1634 prot_P50747 [extracellular] -> AMP [cytosol] + apoC-lys [cytosol] + H+ [cytosol]
   Genes: HLCS

5. HMR_7671, EC 3.4.-.-
   apoC-lys + H2O -> m00185c + biocytin  (cytosol)

6. (No1) (HMR_7661No1)
   biocytin [cytosol] + H2O [cytosol] + 0.00072464 prot_P43251 [extracellular] -> biotin [cytosol] + lysine [cytosol]
   Genes: BTD

7. (No1) (HMR_7668No1)
   ATP [cytosol] + biotin [cytosol] + H+ [cytosol] + 6.1728e-10 prot_P50747 [extracellular] -> biotinyl-5-AMP [cytosol] + PPi [cytosol]
   Genes: HLCS

8. (No1) (HMR_7672No1)
   apoC-lys [cytosol] + ATP [cytosol] + HCO3- [cytosol] + 0.0017921 prot_O00763 [extracellular] -> ADP [cytosol] + carboxybiotin-carboxyl-carrier [cytosol] + Pi [cytosol]
   Genes: ACACB

9. (No1) (HMR_7673No1)
   acetyl-CoA [cytosol] + carboxybiotin-carboxyl-carrier [cytosol] + H+ [cytosol] + 2.354e-05 prot_O00763 [extracellular] -> apoC-lys [cytosol] + malonyl-CoA [cytosol]
   Genes: ACACB

10. Apocarboxylase Formation, Mitochondrial (APOCFm)
   lysine + m00185m -> H+ + H2O + apoC-lys  (mitochondria)

11. Holocarboxylase Synthestase (Biotin Protein Ligase), Mitochondrial (No1) (BTNPLmNo1)
   apoC-lys [mitochondria] + biotinyl-5-AMP [mitochondria] + 0.1634 prot_P50747 [extracellular] -> AMP [mitochondria] + H+ [mitochondria] + apoC-lys [mitochondria]
   Genes: HLCS

12. Proteolysis of ApoC-Lys-Biotin, Mitochondrial (APOC_LYS_BTNPm)
   H2O + apoC-lys -> m00185m + biocytin  (mitochondria)

13. Biotinidase (Biotin), Mitochondrial (No1) (BTNDmNo1)
   H2O [mitochondria] + biocytin [mitochondria] + 0.00072464 prot_P43251 [extracellular] -> lysine [mitochondria] + biotin [mitochondria]
   Genes: BTD

14. Biotin-[Acetyl Coenzyme A-Carboxylase] Ligase, Mitochondrial (No1) (BACCLmNo1)
   ATP [mitochondria] + H+ [mitochondria] + biotin [mitochondria] + 6.1728e-10 prot_P50747 [extracellular] -> PPi [mitochondria] + biotinyl-5-AMP [mitochondria]
   Genes: HLCS